One subsystem of Path2Models BMID000000140740, a genome-scale metabolic model of Burkholderia mallei (strain NCTC 10229): 7 reactions and 10 genes.
The model assigns no subsystems; reactions are grouped by the KEGG pathway of their KEGG reaction, so a group may be only a fragment of its pathway. Arrows are two-way because the pipeline did not curate directions.

1. Protocatechuate:oxygen 3,4-oxidoreductase (decyclizing), EC 1.13.11.3
   2 H(+) + 3-carboxy-cis,cis-muconate(3-) <-> 3,4-dihydroxybenzoate + dioxygen  (intracellular)
   Genes: BMA10229_0244 or BMA10229_0245 or MetaCyc_GJI8_3652_MONOMER or MetaCyc_GJI8_3653_MONOMER

2. phenanthrene 9,10-monooxygenase, EC 1.14.13.-
   H2O + 9,10-epoxy-9,10-dihydrophenanthrene + NAD(+) <-> H(+) + NADH(2-) + phenanthrene + dioxygen  (intracellular)
   Genes: BMA10229_1311 or BMA10229_1891 or BMA10229_A2488

3. R05655, EC 1.14.13.-
   H2O + 1-phenanthrol + NAD(+) <-> H(+) + NADH(2-) + phenanthrene + dioxygen  (intracellular)
   Genes: BMA10229_1311 or BMA10229_1891 or BMA10229_A2488

4. phenanthrene 1,2-monooxygenase, EC 1.14.13.-
   H2O + 1,2-epoxy-1,2-dihydrophenanthrene + NAD(+) <-> H(+) + NADH(2-) + phenanthrene + dioxygen  (intracellular)
   Genes: BMA10229_1311 or BMA10229_1891 or BMA10229_A2488

5. R05657, EC 2.1.1.-
   1-phenanthrol + CH3-R <-> L-argininium(1+) + 1-methoxyphenanthrene  (intracellular)
   Genes: BMA10229_0253 or BMA10229_A1464 or BMA10229_A2580

6. R09180, EC 2.1.1.-
   CH3-R + 1-Hydroxy-6-methoxypyrene <-> 1,6-Dimethoxypyrene + L-argininium(1+)  (intracellular)
   Genes: BMA10229_0253 or BMA10229_A1464 or BMA10229_A2580

7. R09177, EC 2.1.1.-
   H(+) + S-adenosyl-L-homocysteine + 1-Methoxypyrene <-> S-adenosyl-L-methionine + 1-Hydroxypyrene  (intracellular)
   Genes: BMA10229_0253 or BMA10229_A1464 or BMA10229_A2580

Genes: BMA10229_0244, BMA10229_0245, MetaCyc_GJI8_3652_MONOMER, MetaCyc_GJI8_3653_MONOMER, BMA10229_1311, BMA10229_1891, BMA10229_A2488, BMA10229_0253, BMA10229_A1464, BMA10229_A2580

Subsystem: Polycyclic aromatic hydrocarbon degradation